Path2Models BMID000000140838: Nitrotoluene degradation
Organism: Coprothermobacter proteolyticus (strain ATCC 35245 / DSM 5265 / BT)
1 reaction and 4 genes.
The model assigns no subsystems; reactions are grouped by the KEGG pathway of their KEGG reaction, so a group may be only a fragment of its pathway. Arrows are two-way because the pipeline did not curate directions.

reaction | equation | compartment | EC | gene rule | PMID
MNXR17778_i: R08034 | 2,4-Diamino-6-nitrotoluene ⇌ 2,4-Diamino-6-hydroxylaminotoluene | intracellular | 1.12.7.2, 1.12.99.6, 1.2.7.1, 1.2.7.4, 1.2.99.2, 2.1.1.245 | COPRO5265_1196 or COPRO5265_1197 or COPRO5265_1198 or COPRO5265_1199 | -